Path2Models BMID000000140604: Tropane, piperidine and pyridine alkaloid biosynthesis
Organism: Leptospirillum ferrooxidans (strain C2-3)
2 reactions and 3 genes.
The model assigns no subsystems; reactions are grouped by the KEGG pathway of their KEGG reaction, so a group may be only a fragment of its pathway. Arrows are two-way because the pipeline did not curate directions.

1. L-Phenylalanine:2-oxoglutarate aminotransferase (MNXR32168_i), EC 2.6.1.1, 2.6.1.24, 2.6.1.42, 2.6.1.5, 2.6.1.57, 2.6.1.58, 2.6.1.60, 2.6.1.7, 2.6.1.9
   2-oxoglutarate + L-phenylalanine <=> keto-phenylpyruvate + L-glutamate  (intracellular)
   Genes: LFE_0819 or LFE_2028 or LFE_1402

2. L-phenylalanine:pyruvate aminotransferase (MNXR8072_i), EC 2.6.1.58
   pyruvate + L-phenylalanine <=> keto-phenylpyruvate + L-alanine zwitterion  (intracellular)
   Genes: LFE_0819 or LFE_1402 or LFE_2028